Path2Models BMID000000142745: Glycerophospholipid metabolism
Organism: Chlamydia psittaci VS225
9 reactions and 10 genes.
The model assigns no subsystems; reactions are grouped by the KEGG pathway of their KEGG reaction, so a group may be only a fragment of its pathway. Arrows are two-way because the pipeline did not curate directions.

1. CDP-diacylglycerol:L-serine 3-phosphatidyltransferase (MNXR58187_i), EC 2.7.8.8
   H(+) + CMP + 3-sn-phosphatidyl-L-serine <=> a CDP-diacylglycerol + L-serine  (intracellular)
   Genes: B600_0889

2. CTP:phosphatidate cytidyltransferase (MNXR5890_i), EC 2.7.7.41
   H(+) + diphosphate(3-) + a CDP-diacylglycerol <=> H(+) + a 1,2-diacylglycerol-3-phosphate + CTP(3-)  (intracellular)
   Genes: B600_0210

3. acyl-CoA:1-acyl-sn-glycerol-3-phosphate 2-O-acyltransferase (MNXR7806_i), EC 2.3.1.51
   a 1,2-diacylglycerol-3-phosphate + CoA <=> 1-acyl-sn-glycerol 3-phosphate + acyl-CoA  (intracellular)
   Genes: B600_0208 or B600_0960

4. acyl-CoA:sn-glycerol-3-phosphate 1-O-acyltransferase (MNXR6027_i), EC 2.3.1.15
   CoA + 1-acyl-sn-glycerol 3-phosphate <=> acyl-CoA + sn-glycerol 3-phosphate(2-)  (intracellular)
   Genes: B600_0921 or B600_0925

5. sn-Glycerol-3-phosphate:NAD+ 2-oxidoreductase (MNXR2438_i), EC 1.1.1.261, 1.1.1.8, 1.1.1.94
   H(+) + NADH(2-) + glycerone phosphate <=> sn-glycerol 3-phosphate(2-) + NAD(+)  (intracellular)
   Genes: B600_1038

6. sn-Glycerol-3-phosphate:NADP+ 2-oxidoreductase (MNXR2439_i), EC 1.1.1.261, 1.1.1.94
   H(+) + NADPH + glycerone phosphate <=> NADP(+) + sn-glycerol 3-phosphate(2-)  (intracellular)
   Genes: B600_1038

7. CDP-diacylglycerol:sn-glycerol-3-phosphate 3-phosphatidyltransferase (MNXR1099_i), EC 2.7.8.5
   H(+) + CMP + 3-(3-sn-phosphatidyl)-sn-glycerol 1-phosphate <=> a CDP-diacylglycerol + sn-glycerol 3-phosphate(2-)  (intracellular)
   Genes: B600_0149 or B600_0937

8. L-1-phosphatidylethanolamine:L-serine phosphatidyltransferase (MNXR57369_i), EC 2.7.8.29
   ethanolamine + 3-sn-phosphatidyl-L-serine <=> sn-glycero-3-phosphoethanolamine zwitterion + L-serine  (intracellular)
   Genes: B600_1057

9. Phsophatidyl-L-serine carboxy-lyase (MNXR56304_i), EC 4.1.1.65
   H(+) + 3-sn-phosphatidyl-L-serine <=> CO(2) + sn-glycero-3-phosphoethanolamine zwitterion  (intracellular)
   Genes: B600_1057

Genes: B600_0889, B600_0208, B600_0960, B600_0921, B600_0925, B600_1038, B600_0210, B600_1057, B600_0149, B600_0937